Generated by homology with MetaCyc database (JunGeng/Microbiota-D3): folate transformations II
Organism: Limosilactobacillus fermentum IFO 3956
6 reactions and 4 genes.

- L-serine + H4PteGlun ⇌ glycine + (-)CH2H4folate + H2O in the system. serine hydroxymethyltransferase;5,10-methylenetetrahydrofolate:glycine hydroxymethyltransferase (EC 2.1.2.1), encoded by WP_012390916.1.
- dUMP + (-)CH2H4folate → DIHYDROFOLATE-GLU-N + dTMP in the system. dTMP synthase;thymidylate synthase;5,10-methylenetetrahydrofolate:dUMP C-methyltransferase (EC 2.1.1.45), encoded by FA028_RS06715.
- (-)CH2H4folate + NADP+ ⇌ 5-10-METHENYL-THF-GLU-N + NADPH in the system. NADP-dependent methylene tetrahydrofolate dehydrogenase;NADP+-dependent methylenetetrahydrofolate dehydrogenase;NADP-dependent methylenetetrahydrofolate dehydrogenase;5,10-methylenetetrahydrofolate:NADP+ oxidoreductase (EC 1.5.1.5), encoded by folD.
- 5-10-METHENYL-THF-GLU-N + H2O → N5-Formyl-THF-Glu-N + H+ in the system. 5,10-methenyltetrahydrofolate hydrolase, encoded by WP_012390916.1.
- 5-10-METHENYL-THF-GLU-N + H2O ⇌ FORMYL-THF-GLU-N + H+ in the system. methenyl tetrahydrofolate cyclohydrolase;methenyltetrahydrofolate cyclohydrolase;5,10-methenyltetrahydrofolate 5-hydrolase (decyclizing);5,10-methenyl-tetrahydropteroyl-[gamma-Glu] 5-hydrolase (decyclizing) (EC 3.5.4.9), encoded by folD.
- ATP + formate + H4PteGlun ⇌ ADP + FORMYL-THF-GLU-N + phosphate in the system. formate--tetrahydrofolate ligase;formate:tetrahydrofolate ligase;formyltetrahydrofolate synthetase;formate:tetrahydropteroylpolyglutamate ligase;formate-tetrahydrofolate ligase (EC 6.3.4.3), encoded by WP_012390743.1.